Generated from BioCyc Pathway/Genome Database (SystemsBioinformatics/pub-data): PWY-7184, PWY-7211
Organism: Lactiplantibacillus plantarum WCFS1
3 reactions and 7 genes.

1. UDPREDUCT-RXN, EC 1.17.4.1
   UDP + a reduced thioredoxin -> dUDP + an oxidized thioredoxin + H2O  (CCO-CYTOSOL)
   Genes: (lp_0692) or (lp_0693)
   Note: BIOCYC: UDPREDUCT-RXN

2. ATP:nucleoside-diphosphate phosphatransferase (DUDPKIN-RXN), EC 2.7.4.6
   dUDP + ATP -> dUTP + ADP  (CCO-CYTOSOL)
   Genes: lp_0242
   Note: BIOCYC: DUDPKIN-RXN

3. dUTP nucleotidohydrolase (DUTP-PYROP-RXN), EC 3.6.1.9, 3.6.1.23
   dUTP + H2O -> dUMP + diphosphate + H+  (CCO-CYTOSOL)
   Genes: (lp_0604) or (lp_1585) or (lp_2114) or (lp_0119)
   Note: BIOCYC: DUTP-PYROP-RXN